Lactobacillus reuteri strain JCM 1081 (Tjmoutinho/Lactobacillus): Peptidoglycan biosynthesis
Organism: Limosilactobacillus reuteri
7 reactions and 4 genes.
The model file names no subsystems; reactions are grouped by the subsystem or pathway that their identifiers have in BiGG, VMH, KEGG or MetaCyc, so a group may be only a fragment of its pathway.

1. UDP-N-acetylmuramoyl-L-alanyl-D-glutamate:L-lysine gamma-ligase (ADP-forming), EC 6.3.2.7
   ATP + L-Lysine + UDP-N-acetylmuramoyl-L-alanyl-D-glutamate <-> ADP + Phosphate + H+ + UDP-N-acetylmuramoyl-L-alanyl-D-glutamyl-L-lysine  (cytosol)
   Genes: 1598_._309_._peg_._480

2. Undecaprenyl-diphosphate phosphohydrolase, EC 3.6.1.27
   H2O + Bactoprenyl diphosphate -> Phosphate + 2 H+ + Undecaprenylphosphate  (cytosol)

3. UDPMurAc(oyl-L-Ala-D-gamma-Glu-L-Lys-D-Ala-D-Ala):undecaprenyl-phosphate phospho-N-acetylmuramoyl-pentapeptide-transferase, EC 2.7.8.13
   Undecaprenylphosphate + UDPMurAc(oyl-L-Ala-D-gamma-Glu-L-Lys-D-Ala-D-Ala) <-> UMP + MurAc(oyl-L-Ala-D-gamma-Glu-L-Lys-D-Ala-D-Ala)-diphospho- undecaprenol  (cytosol)
   Genes: 1598_._309_._peg_._17

4. UDP-N-acetylmuramoyl-L-alanyl-gamma-D-glutamyl-meso-2,6-diaminopimeloyl-D-alanyl-D-alanine:undecaprenyl-phosphate phospho-N-acetylmuramoyl-pentapeptide-transferase, EC 2.7.8.13
   Undecaprenylphosphate + UDP-N-acetylmuramoyl-L-alanyl-D-glutamyl-6-carboxy-L-lysyl-D-alanyl- D-alanine <-> UMP + Undecaprenyl-diphospho-N-acetylmuramoyl-L-alanyl-D-glutamyl-meso-2-6-diaminopimeloyl-D-alanyl-D-alanine  (cytosol)
   Genes: 1598_._309_._peg_._17

5. UDP-N-acetyl-D-glucosamine:undecaprenyl-diphospho-N-acetylmuramoyl-L-alanyl-gamma-D-glutamyl-meso-2,6-diaminopimeloyl-D-alanyl-D-alanine 4-beta-N-acetylglucosaminlytransferase, EC 2.4.1.227
   UDP-N-acetylglucosamine + Undecaprenyl-diphospho-N-acetylmuramoyl-L-alanyl-D-glutamyl-meso-2-6-diaminopimeloyl-D-alanyl-D-alanine <-> UDP + Undecaprenyl-diphospho-N-acetylmuramoyl--N-acetylglucosamine-L-ala-D-glu-meso-2-6-diaminopimeloyl-D-ala-D-ala  (cytosol)
   Genes: 1598_._309_._peg_._19

6. UDP-N-acetyl-D-glucosamine:N-acetyl-alpha-D-muramyl(oyl-L-Ala-gamma-D-Glu-L-Lys-D-Ala-D-Ala)-diphosphoundecaprenol 4-beta-N-acetylglucosaminlytransferase, EC 2.4.1.227
   UDP-N-acetylglucosamine + MurAc(oyl-L-Ala-D-gamma-Glu-L-Lys-D-Ala-D-Ala)-diphospho- undecaprenol <-> UDP + Undecaprenyl-diphospho-N-acetylmuramoyl-(N-acetylglucosamine)-L-alanyl-gamma-D-glutamyl-L-lysyl-D-alanyl-D-alanine  (cytosol)
   Genes: 1598_._309_._peg_._19

7. Undecaprenyl-diphospho-N-acetylmuramoyl-(N-acetylglucosamine)-L-alanyl-gamma-D-glutamyl-L-lysyl-D-alanyl-D-alanine:ammonia ligase (ADP-forming), EC 6.3.5.-
   ATP + NH3 + Undecaprenyl-diphospho-N-acetylmuramoyl-(N-acetylglucosamine)-L-alanyl-gamma-D-glutamyl-L-lysyl-D-alanyl-D-alanine -> ADP + Phosphate + H+ + Undecaprenyl-diphospho-N-acetylmuramoyl-(N-acetylglucosamine)-L-alanyl-D-isoglutaminyl-L-lysyl-D-alanyl-D-alanine  (cytosol)
   Genes: 1598_._309_._peg_._472

Genes: 1598_._309_._peg_._19, 1598_._309_._peg_._17, 1598_._309_._peg_._480, 1598_._309_._peg_._472